Phosphotransferase system (PTS) - Enterobacteriaceae bacterium ENNIH2
KEGG pathway ebc02060
Organism: Enterobacteriaceae bacterium ENNIH2 (Prokaryotes > Bacteria > Enterobacteria > unclassified Enterobacteriaceae)
Projected from a reference pathway through KEGG orthologs, so not all of it need apply to this organism.
Class: Environmental Information Processing > Membrane transport

The phosphoenolpyruvate (PEP)-dependent phosphotransferase system (PTS) is a major mechanism used by bacteria for uptake of carbohydrates, particularly hexoses, hexitols, and disaccharides, where the source of energy is from PEP. The PTS consists of two general components, enzyme I (EI) and histidine phosphocarrier protein (HPr), and of membrane-bound sugar specific permeases (enzymes II). Each enzyme II (EII) complex consists of one or two hydrophobic integral membrane domains (domains C and D) and two hydrophilic domains (domains A and B). EII complexes may exist as distinct proteins or as a single multidomain protein. The PTS catalyzes the uptake of carbohydrates and their conversion into their respective phosphoesters during transport. There are four successive phosphoryl transfers in the PTS. Initial autophosphorylation of EI, using PEP as a substrate, is followed by transfer of the phosphoryl group from EI to HPr. EIIA catalyzes the self-phosphoryl transfer from HPr after which the phosphoryl group is transferred to histidine or cysteine residues of EIIB. The sugar is transported through the membrane-bound EIIC and is phosphorylated by the appropriate sugar-specific EIIB.

Interactions and regulation (reference wiring, genes placed by orthology):
C2U52_16315 [ptsI] activates C2U52_16320 [ptsH] by phosphorylation.
C2U52_16320 [ptsH] activates the complex of C2U52_16310 [crr] + C2U52_19995 [ptsG], C2U52_28790 [nagE], the complex of C2U52_15900 [malX] + C2U52_16310 [crr], C2U52_12595 [scrA]/C2U52_15725 [scrA], C2U52_11850 [bglF] group (C2U52_11850 [bglF], C2U52_18055 [bglF], C2U52_28240 [bglF], C2U52_30535 [bglF]), the complex of C2U52_14650 [ascF] + C2U52_16310 [crr], the complex of C2U52_04460 [treB] + C2U52_16310 [crr], C2U52_16310 [crr], the complex of C2U52_08505 [celB] group (C2U52_08505 [celB], C2U52_28105 [celB], C2U52_03660 [celB], C2U52_14040 [celB], C2U52_20735 [celB]) + C2U52_06730 [celA] group (C2U52_06730 [celA], C2U52_08510 [celA], C2U52_14050 [celA], C2U52_20730 [celA], C2U52_29915 [celA]) + C2U52_06735 [celC]/C2U52_08495 [celC]/C2U52_20740 [celC], C2U52_09030 [mtlA], the complex of C2U52_25910 [manZ] + C2U52_25905 [manY] + C2U52_25900 [manX], the complex of srlE + C2U52_14710 [srlB] + srlA, the complex of C2U52_06755 [ulaA]/C2U52_07865 [ulaA]/C2U52_04800 [ulaA] + C2U52_07850 [ulaC]/C2U52_04790 [ulaC] + C2U52_07870 [ulaB]/C2U52_04795 [ulaB], the complex of C2U52_24500 [gfrD]/C2U52_07825 [gfrD] + C2U52_24495 [gfrC]/C2U52_07820 [gfrC] + C2U52_24480 [gfrA]/C2U52_07805 [gfrA] and C2U52_30235 [ptsG] by phosphorylation.
The complex of C2U52_16310 [crr] + C2U52_19995 [ptsG] is linked to D-Glucose 6-phosphate (relation type not given).
The complex of C2U52_25910 [manZ] + C2U52_25905 [manY] + C2U52_25900 [manX] is linked to D-Mannose 6-phosphate (relation type not given).
C2U52_30235 [ptsG] is linked to D-Glucose 6-phosphate (relation type not given).
C2U52_28790 [nagE] is linked to N-Acetyl-D-glucosamine 6-phosphate (relation type not given).
The complex of C2U52_15900 [malX] + C2U52_16310 [crr] is linked to Maltose 6'-phosphate/D-Glucose 6-phosphate (relation type not given).
The complex of C2U52_24500 [gfrD]/C2U52_07825 [gfrD] + C2U52_24495 [gfrC]/C2U52_07820 [gfrC] + C2U52_24480 [gfrA]/C2U52_07805 [gfrA] is linked to Fructoselysine 6-phosphate/Glucoselysine-6-phosphate (relation type not given).
C2U52_11850 [bglF] group is linked to Arbutin 6-phosphate/Salicin 6-phosphate (relation type not given).
C2U52_12595 [scrA]/C2U52_15725 [scrA] is linked to Sucrose 6-phosphate (relation type not given).
The complex of C2U52_14650 [ascF] + C2U52_16310 [crr] is linked to Arbutin 6-phosphate/Salicin 6-phosphate/6-Phospho-beta-D-glucosyl-(1,4)-D-glucose (relation type not given).
C2U52_16310 [crr] is linked to N-Acetylmuramic acid 6-phosphate (relation type not given).
The complex of C2U52_04460 [treB] + C2U52_16310 [crr] is linked to alpha,alpha'-Trehalose 6-phosphate (relation type not given).
The complex of srlE + C2U52_14710 [srlB] + srlA is linked to Sorbitol 6-phosphate (relation type not given).
C2U52_09030 [mtlA] is linked to D-Mannitol 1-phosphate (relation type not given).
The complex of C2U52_06755 [ulaA]/C2U52_07865 [ulaA]/C2U52_04800 [ulaA] + C2U52_07850 [ulaC]/C2U52_04790 [ulaC] + C2U52_07870 [ulaB]/C2U52_04795 [ulaB] is linked to L-Ascorbate 6-phosphate (relation type not given).
The complex of C2U52_08505 [celB] group + C2U52_06730 [celA] group + C2U52_06735 [celC]/C2U52_08495 [celC]/C2U52_20740 [celC] is linked to N,N'-Diacetylchitobiose 6'-phosphate/6-Phospho-beta-D-glucosyl-(1,4)-D-glucose (relation type not given).
C2U52_16315 [ptsI] activates C2U52_17870 [fruB]/C2U52_16320 [ptsH] by phosphorylation.
C2U52_17870 [fruB]/C2U52_16320 [ptsH] activates C2U52_08740 [fruA] group (C2U52_08740 [fruA], C2U52_17880 [fruA], C2U52_08735 [fruAb], C2U52_08730 [fruB]) by phosphorylation.
D-Glucose is linked to the complex of C2U52_16310 [crr] + C2U52_19995 [ptsG] (relation type not given).
D-Mannose is linked to the complex of C2U52_25910 [manZ] + C2U52_25905 [manY] + C2U52_25900 [manX] (relation type not given).
C2U52_17875 [fruK] is linked to beta-D-Fructose 1,6-bisphosphate (relation type not given).
N-Acetyl-D-glucosamine is linked to C2U52_28790 [nagE] (relation type not given).
Maltose/D-Glucose is linked to the complex of C2U52_15900 [malX] + C2U52_16310 [crr] (relation type not given).
D-Glucose/D-Glucoside is linked to C2U52_30235 [ptsG] (relation type not given).
Fructoselysine/Glucoselysine is linked to the complex of C2U52_24500 [gfrD]/C2U52_07825 [gfrD] + C2U52_24495 [gfrC]/C2U52_07820 [gfrC] + C2U52_24480 [gfrA]/C2U52_07805 [gfrA] (relation type not given).
C2U52_14110 [ptsP] activates C2U52_11245 [ptsO] by phosphorylation.
C2U52_11245 [ptsO] activates C2U52_11255 [ptsN] by phosphorylation.
Sucrose is linked to C2U52_12595 [scrA]/C2U52_15725 [scrA] (relation type not given).
Arbutin/Salicin is linked to C2U52_11850 [bglF] group (relation type not given).
Arbutin/Salicin/Cellobiose is linked to the complex of C2U52_14650 [ascF] + C2U52_16310 [crr] (relation type not given).
Nitrogen is linked to C2U52_11255 [ptsN] (relation type not given).
alpha,alpha-Trehalose is linked to the complex of C2U52_04460 [treB] + C2U52_16310 [crr] (relation type not given).
N-Acetylmuramate is linked to C2U52_16310 [crr] (relation type not given).
D-Sorbitol is linked to the complex of srlE + C2U52_14710 [srlB] + srlA (relation type not given).
Mannitol is linked to C2U52_09030 [mtlA] (relation type not given).
Ascorbate is linked to the complex of C2U52_06755 [ulaA]/C2U52_07865 [ulaA]/C2U52_04800 [ulaA] + C2U52_07850 [ulaC]/C2U52_04790 [ulaC] + C2U52_07870 [ulaB]/C2U52_04795 [ulaB] (relation type not given).
Cellobiose/Chitobiose is linked to the complex of C2U52_08505 [celB] group + C2U52_06730 [celA] group + C2U52_06735 [celC]/C2U52_08495 [celC]/C2U52_20740 [celC] (relation type not given).

Genes:
C2U52_16315: phosphoenolpyruvate-protein phosphotransferase PtsI [K08483; EC 2.7.3.9]
C2U52_16320: phosphocarrier protein HPr [K02784]
C2U52_30235: PTS N-acetylglucosamine transporter subunit IICB [K20118; EC 2.7.1.199]
C2U52_16310: glucose-specific phosphotransferase enzyme IIA component [K02777; EC 2.7.1.-]
C2U52_19995: PTS glucose transporter subunit IIBC [K02779; EC 2.7.1.199]
C2U52_28790: PTS N-acetyl glucosamine transporter subunit IIABC [K02804; EC 2.7.1.193]
C2U52_15900: PTS glucose transporter subunit IIBC [K02791; EC 2.7.1.199, 2.7.1.208]
C2U52_12595: PTS sucrose transporter subunit IIBC [K02810; EC 2.7.1.211]
C2U52_15725: PTS sugar transporter subunit IIC [K02810; EC 2.7.1.211]
C2U52_11850: PTS beta-glucoside transporter subunit EIIBCA [K02757; EC 2.7.1.-]
C2U52_18055: PTS beta-glucoside transporter subunit IIABC [K02757; EC 2.7.1.-]
C2U52_28240: PTS beta-glucoside transporter subunit EIIBCA [K02757; EC 2.7.1.-]
C2U52_30535: PTS sugar transporter [K02757; EC 2.7.1.-]
C2U52_14650: PTS cellobiose/arbutin/salicin transporter subunit IIBC [K02753; EC 2.7.1.-]
C2U52_08395: PTS alpha-glucoside transporter subunit IICB [K02750; EC 2.7.1.208, 2.7.1.-]
C2U52_04460: PTS trehalose transporter subunit IIBC [K02819; EC 2.7.1.201]
C2U52_09030: PTS mannitol transporter subunit IICBA [K02800; EC 2.7.1.197]
C2U52_06735: PTS lactose/cellobiose transporter subunit IIA [K02759; EC 2.7.1.196, 2.7.1.205]
C2U52_08495: PTS lactose/cellobiose transporter subunit IIA [K02759; EC 2.7.1.196, 2.7.1.205]
C2U52_20740: PTS N N'-diacetylchitobiose transporter subunit IIA [K02759; EC 2.7.1.196, 2.7.1.205]
C2U52_06730: PTS sugar transporter subunit IIB [K02760; EC 2.7.1.196, 2.7.1.205]
C2U52_08510: PTS sugar transporter subunit IIB [K02760; EC 2.7.1.196, 2.7.1.205]
C2U52_14050: PTS sugar transporter subunit IIB [K02760; EC 2.7.1.196, 2.7.1.205]
C2U52_20730: PTS sugar transporter subunit IIB [K02760; EC 2.7.1.196, 2.7.1.205]
C2U52_29915: PTS cellobiose transporter subunit IIB [K02760; EC 2.7.1.196, 2.7.1.205]
C2U52_08505: PTS cellobiose transporter subunit IIC [K02761]
C2U52_28105: PTS sugar transporter subunit IIC [K02761]
C2U52_03660: PTS sugar transporter subunit IIC [K02761]
C2U52_14040: PTS sugar transporter subunit IIC [K02761]
C2U52_20735: PTS N,N'-diacetylchitobiose transporter subunit IIC [K02761]
C2U52_25900: PTS mannose transporter subunit IIAB [K02794; EC 2.7.1.191]
C2U52_25905: PTS mannose/fructose/sorbose transporter subunit IIC [K02795]
C2U52_25910: PTS mannose transporter subunit IID [K02796]
C2U52_24480: PTS fructose transporter subunit IIA [K19506; EC 2.7.1.-]
C2U52_07805: PTS fructose transporter subunit IIA [K19506; EC 2.7.1.-]
C2U52_24495: PTS sugar transporter subunit IIC [K19508]
C2U52_07820: PTS sugar transporter subunit IIC [K19508]
C2U52_24500: PTS mannose transporter subunit IID [K19509]
C2U52_07825: PTS mannose transporter subunit IID [K19509]
C2U52_14710: PTS glucitol/sorbitol transporter subunit IIA [K02781; EC 2.7.1.198]
srlE (C2U52_14715): PTS glucitol/sorbitol transporter subunit IIB [K02782; EC 2.7.1.198]
srlA (C2U52_14720): PTS glucitol/sorbitol transporter subunit IIC [K02783]
C2U52_07850: PTS fructose transporter subunit IIA [K02821; EC 2.7.1.194]
C2U52_04790: PTS ascorbate transporter subunit IIA [K02821; EC 2.7.1.194]
C2U52_07870: PTS lactose transporter subunit IIB [K02822; EC 2.7.1.194]
C2U52_04795: PTS ascorbate transporter subunit IIB [K02822; EC 2.7.1.194]
C2U52_06755: hypothetical protein [K03475]
C2U52_07865: PTS ascorbate transporter subunit IIC [K03475]
C2U52_04800: PTS ascorbate transporter subunit IIC [K03475]
C2U52_17870: bifunctional PTS fructose transporter subunit IIA/HPr protein [K11183; EC 2.7.1.202]
C2U52_08740: PTS fructose transporter subunit IIC [K02770; EC 2.7.1.202]
C2U52_17880: PTS fructose transporter subunit IIBC [K02770; EC 2.7.1.202]
C2U52_08735: PTS fructose transporter subunit IIB [K02769; EC 2.7.1.202]
C2U52_08730: PTS fructose transporter subunit IIA [K02768; EC 2.7.1.202]
C2U52_17875: 1-phosphofructokinase [K00882; EC 2.7.1.56]
C2U52_14110: phosphoenolpyruvate-protein phosphotransferase PtsP [K08484; EC 2.7.3.9]
C2U52_11245: HPr family phosphocarrier protein [K08485]
C2U52_11255: PTS IIA-like nitrogen regulatory protein PtsN [K02806; EC 2.7.1.-]

Compounds on the reference map, across all species:
Pyruvate; D-Glucose; Ascorbate; Phosphoenolpyruvate; Sucrose; D-Glucose 6-phosphate; D-Fructose; D-Galactose; N-Acetyl-D-glucosamine; D-Mannose; Cellobiose; Maltose; Lactose; D-Mannose 6-phosphate; D-Glucosamine; D-Glucosamine 6-phosphate; D-Fructose 1,6-bisphosphate; N-Acetyl-D-glucosamine 6-phosphate; Mannitol; D-Mannitol 1-phosphate; alpha,alpha'-Trehalose 6-phosphate; Nitrogen; D-Sorbitol; alpha,alpha-Trehalose; D-Fructose 1-phosphate; Sorbitol 6-phosphate; D-Galactose 6-phosphate; N-Acetyl-D-galactosamine; Salicin; Sorbose; Chitobiose; Galactitol; D-Glucoside; D-Galactosamine; N-Acetylmuramate; Sorbose 1-phosphate; Maltose 6'-phosphate; 2-Amino-2-deoxy-D-gluconate; 6-Phospho-beta-D-glucosyl-(1,4)-D-glucose; Lactose 6'-phosphate; Arbutin; Arbutin 6-phosphate; Salicin 6-phosphate; Galactitol 1-phosphate; N-Acetyl-D-galactosamine 6-phosphate; D-Galactosamine 6-phosphate; 2-O-(alpha-D-Mannosyl)-D-glycerate; L-Ascorbate 6-phosphate; Fructoselysine; Fructoselysine 6-phosphate; Sucrose 6-phosphate; N-Acetylmuramic acid 6-phosphate; 2-O-(6-Phospho-alpha-mannosyl)-D-glycerate; D-Glucosaminate-6-phosphate; Glucoselysine; Glucoselysine-6-phosphate; N,N'-Diacetylchitobiose 6'-phosphate

Related pathways:
Fructose and mannose metabolism
